One subsystem of No description (dengxiao01/model_contorl), a genome-scale metabolic model of Pseudomonas putida KT2440: 31 reactions and 33 genes.
The model file names no subsystems; reactions are grouped by the subsystem or pathway that their identifiers have in BiGG, VMH, KEGG or MetaCyc, so a group may be only a fragment of its pathway.

- H(+) + ADP + glutathione + phosphate <=> glycine + ATP + L-gamma-glutamyl-L-cysteine in the generic compartment 1. mnxr100450 (EC 6.3.2.3), encoded by gshB;PP_4993.
- diphosphate + 4-hydroxy-3-all-trans-octaprenylbenzoate <=> 4-hydroxybenzoate + all-trans-octaprenyl diphosphate in the generic compartment 1. mnxr100566 (EC 2.5.1.-, 2.5.1.39), encoded by ubiA;PP_5318.
- 4-hydroxybenzoate + pyruvate <=> chorismate in the generic compartment 1. mnxr96711 (EC 4.1.3.40), encoded by ubiC;PP_5317.
- (R)-3-hydroxy-2-oxo-4-phosphooxybutanoate + L-glutamate <=> 2-oxoglutarate + 4-(phosphooxy)-L-threonine in the generic compartment 1. mnxr102169 (EC 2.6.1.52), encoded by serC;PP_1768.
- pyridoxal 5'-phosphate + H2O2 <=> pyridoxine 5'-phosphate + O2 in the generic compartment 1. mnxr102438 (EC 1.4.3.5), encoded by pdxH;PP_1129.
- NADH + (R)-3-hydroxy-2-oxo-4-phosphooxybutanoate + H(+) <=> 4-phospho-D-erythronate + NAD(+) in the generic compartment 1. mnxr102495 (EC 1.1.1.290), encoded by pdxB;PP_2117.
- H(+) + ADP + NADP(+) <=> ATP + NAD(+) in the generic compartment 1. mnxr101882 (EC 2.7.1.23), encoded by nadK;PP_2012.
- 2 H(+) + beta-nicotinamide D-ribonucleotide + AMP <=> NAD(+) + H2O in the generic compartment 1. mnxr145755 (EC 3.6.1.22, 3.6.1.9), encoded by nudC;PP_4029;PP4029.
- deamido-NAD(+) + ATP + NH4(+) <=> diphosphate + H(+) + AMP + NAD(+) in the generic compartment 1. mnxr188487 (EC 6.3.1.5, 6.3.5.1), encoded by nadE;PP_4869.
- H(+) + ADP + (R)-4'-phosphopantothenate <=> ATP + (R)-pantothenate in the generic compartment 1. mnxr103050 (EC 2.7.1.33), encoded by coaX;PP_0438.
- diphosphate + H(+) + AMP + (R)-pantothenate <=> beta-alanine + ATP + (R)-pantoate in the generic compartment 1. mnxr102345 (EC 6.3.2.1), encoded by panC;PP_4700.
- pyridoxal 5'-phosphate + H(+) + ADP <=> pyridoxal + ATP in the generic compartment 1. mnxr103361 (EC 2.7.1.35), encoded by pdxY;PP_5357.
- siroheme + 2 H(+) <=> Fe(2+) + sirohydrochlorin in the generic compartment 1. mnxr146433 (EC 4.99.1.4), encoded by cysG;cobA-2;PP_3999.
- protoporphyrin IX + Fe(2+) <=> 2 H(+) + heme b in the generic compartment 1. mnxr99471 (EC 4.99.1.1), encoded by hemH;PP_0744.
- (2E,6E)-farnesyl diphosphate + heme b + H2O <=> Fe(II)-heme o + diphosphate in the generic compartment 1. mnxr115959 (EC 2.5.1.-, 2.5.1.141), encoded by cyoE1;cyoE-1;PP_0110 or cyoE2;cyoE-2;PP_0816.
- adenosylcob(III)inamide-GDP + alpha-ribazole <=> GMP + adenosylcob(III)alamin + H(+) in the generic compartment 1. mnxr152878 (EC 2.7.8.26), encoded by cobS;PP_1681.
- 4-CDP-2-C-methyl-D-erythritol 2-phosphate + H(+) + ADP <=> ATP + 4-CDP-2-C-methyl-D-erythritol in the generic compartment 1. mnxr153163 (EC 2.7.1.148), encoded by ispE;PP_0723.
- H(+) + 1-deoxy-D-xylulose 5-phosphate + NADPH <=> NADP(+) + 2-C-methyl-D-erythritol 4-phosphate in the generic compartment 1. mnxr153413 (EC 1.1.1.267), encoded by dxr;PP_1597.
- 7-aminomethyl-7-carbaguanine + 2 NADP(+) <=> 3 H(+) + 7-cyano-7-deazaguanine + 2 NADPH in the generic compartment 1. mnxr183202 (EC 1.7.1.13), encoded by queF;PP_2160.
- H(+) + ADP + 7-cyano-7-deazaguanine + phosphate + H2O <=> ATP + NH4(+) + 7-carboxy-7-deazaguanine in the generic compartment 1. mnxr173887 (EC 6.3.4.20), encoded by queC;PP_1226.
- hydroxymethylbilane + 4 NH4(+) <=> 4 porphobilinogen + H2O in the generic compartment 1. mnxr100658 (EC 2.5.1.61, 4.3.1.8), encoded by hemC;PP_0186.
- pyridoxal 5'-phosphate + NH4(+) + H2O2 <=> pyridoxamine 5'-phosphate + O2 + H2O in the generic compartment 1. mnxr103355 (EC 1.4.3.5), encoded by pdxH;PP_1129.
- (6R)-5,10-methylene-5,6,7,8-tetrahydrofolate + 3-methyl-2-oxobutanoate + H2O <=> (6S)-5,6,7,8-tetrahydrofolate + 2-dehydropantoate in the generic compartment 1. mnxr188445 (EC 2.1.2.11), encoded by panB;PP_4699.
- 4-amino-2-methyl-5-(diphosphooxymethyl)pyrimidine + H(+) + 4-methyl-5-(2-phosphooxyethyl)-thiazole <=> diphosphate + thiamine phosphate in the generic compartment 1. mnxr188922 (EC 2.5.1.3), encoded by thiE;PP_4783.
- GTP + H2O <=> H(+) + 7,8-dihydroneopterin 3'-triphosphate + formate in the generic compartment 1. mnxr189646 (EC 3.5.4.16), encoded by folE1;PP_1823 or folE2;PP_2512 or folE2;PP_3324.
- 3'-dephospho-CoA + ATP <=> H(+) + ADP + CoA in the generic compartment 1. mnxr190944 (EC 2.7.1.24), encoded by coaE;PP_0631.
- 2 CO2 + protoporphyrinogen IX + 2 H2O <=> 2 H(+) + O2 + coproporphyrinogen III in the generic compartment 1. mnxr96880 (EC 1.3.3.3), encoded by hemF;PP_0073.
- 4 CO2 + coproporphyrinogen III <=> 4 H(+) + uroporphyrinogen III in the generic compartment 1. mnxr105140 (EC 4.1.1.37), encoded by hemE;PP_5074.
- (S)-4-amino-5-oxopentanoate <=> 5-aminolevulinate in the generic compartment 1. mnxr99850 (EC 5.4.3.8), encoded by hemL;PP_4784.
- nicotinate beta-D-ribonucleotide + 5,6-dimethylbenzimidazole <=> alpha-ribazole 5'-phosphate + H(+) + nicotinate in the generic compartment 1. mnxr101979 (EC 2.4.2.21), encoded by cobT;PP_1679.
- 5-phospho-alpha-D-ribose 1-diphosphate + nicotinate + ATP + H2O <=> nicotinate beta-D-ribonucleotide + diphosphate + ADP + phosphate in the generic compartment 1. mnxr188489 (EC 2.4.2.11, 6.3.4.21), encoded by pncB;PP_4868.

Subsystem: Cofactor and Prosthetic Group Biosynthesis